A KEGG organism pathway
Organism: Cutibacterium acnes subsp. defendens ATCC 11828 (Prokaryotes > Bacteria > Actinomycetota > Cutibacterium)
The steps and any description are KEGG's general ones. This genome's genes are matched to them by orthology.
Only part of this genome's gene assignments is listed here.

[Interactions and regulation (reference wiring, genes placed by orthology)]
TIIST44_06990 [luxS] is linked to R-THMF (relation type not given).

[Genes]
TIIST44_10815: phospho-2-dehydro-3-deoxyheptonate aldolase [K01626; EC 2.5.1.54]
TIIST44_00970: putative long-chain fatty-acid CoA ligase (AMP-binding enzyme) [K01897; EC 6.2.1.3]
TIIST44_03980: putative long-chain-fatty-acid--CoA ligase/synthetase [K01897; EC 6.2.1.3]
TIIST44_07930: preprotein translocase, SecA subunit [K03070; EC 7.4.2.8]
TIIST44_02245: preprotein translocase, SecE subunit [K03073]
secY (TIIST44_01980): preprotein translocase subunit SecY [K03076]
TIIST44_00200: signal recognition particle protein [K03106; EC 3.6.5.4]
TIIST44_06990: S-ribosylhomocysteinase [K07173; EC 4.4.1.21]
TIIST44_01580: riboflavin biosynthesis protein RibD [K11752; EC 3.5.4.26, 1.1.1.193]

Name of this pathway: Quorum sensing - Cutibacterium acnes subsp. defendens ATCC 11828
KEGG pathway pad02024
Class: Cellular Processes > Cellular community - prokaryotes
